Beta-alanine metabolism in Homo sapiens
Subsystem of blankName (saracardoso/Metabolic_Models), a genome-scale metabolic model of Homo sapiens. It holds 13 reactions and 19 genes.

reaction | equation | compartment | EC | gene rule | PMID
MAR04078 | H2O + O2 + spermine → 3-amino-propanal + H2O2 + spermidine | cytosol | 1.5.3.17 | SMOX | -
MAR04079 | 3-amino-propanal + H2O + NADP+ → beta-alanine + 2 H+ + NADPH | cytosol | 1.2.1.3 | ALDH3A2 or ALDH2 or ALDH1B1 or ALDH9A1 or ALDH7A1 | -
MAR04425 | ATP + beta-alanine + histidine → AMP + carnosine + H+ + PPi | cytosol | 6.3.2.11 | CARNS1 | 448355, 487087
MAR04427 | carnosine + H2O → beta-alanine + histidine | cytosol | 3.4.13.3, 3.4.13.20 | CNDP2 or CNDP1 | 2334521, 4026801
MAR07993 | 3-amino-propanal + H2O + NAD+ → beta-alanine + 2 H+ + NADH | cytosol | 1.2.1.3 | ALDH3A2 or ALDH2 or ALDH1B1 or ALDH9A1 or ALDH7A1 | -
MAR07991 | H2O + O2 + spermidine → 1,3-diaminopropane + 4-aminobutanal + H2O2 | cytosol | - | - | -
MAR07992 | 1,3-diaminopropane + H2O + O2 → 3-amino-propanal + H+ + H2O2 + NH3 | cytosol | 1.4.3.6, 1.4.3.21, 1.4.3.22 | AOC1 or AOC3 or AOC2 | - Closed in the default model.
MAR00039: 1, 3-Diaminopropane:Oxygen Oxidoreductase (Deaminating) | 1,3-diaminopropane + H2O + O2 → 3-amino-propanal + H2O2 + NH4+ | cytosol | 1.4.3.6 | AOC1 or AOC3 or AOC2 | 15035803, 8920635, 9653080 Closed in the default model.
MAR04689 | 4-aminobutanal + H2O + NAD+ → 4-aminobutyrate + 2 H+ + NADH | cytosol | - | ALDH9A1 | -
MAR04174 | aspartate + H+ → beta-alanine + CO2 | cytosol | 4.1.1.11, 4.1.1.15 | GAD1 or GAD2 | 10411630, 12887686, 1516767, 2878977, 6387051, 6707648 Closed in the default model.
MAR04330 | 3-oxopropanoate + glutamate ⇌ AKG + beta-alanine | mitochondria | 2.6.1.55, 2.6.1.19 | ABAT | 10447691, 23842, 3113494, 3132542, 4154214, 4719123, 7851425
MAR04347 | 3-ureidopropionate + H+ + H2O → beta-alanine + CO2 + NH3 | cytosol | 3.5.1.6 | UPB1 | 10542323, 15638804, 3678231 Closed in the default model.
MAR04735 | acrylyl-CoA + H2O ⇌ 3-hydroxypropionyl-CoA | mitochondria | 4.2.1.17 | HADHA and EHHADH and ECHS1 | 10671535

Genes: SMOX, ALDH3A2, ALDH2, ALDH1B1, ALDH9A1, ALDH7A1, GAD1, GAD2, ABAT, UPB1, CARNS1, CNDP2, CNDP1, HADHA, EHHADH, ECHS1, AOC1, AOC3, AOC2